iSG_2 (TrinhLab/ctherm-gem): Propanoate metabolism
Organism: an organism or community that the file does not name
3 reactions and 4 genes.
The model file names no subsystems; reactions are grouped by the subsystem or pathway that their identifiers have in BiGG, VMH, KEGG or MetaCyc, so a group may be only a fragment of its pathway.

1. 2 HydroxybutyrateNAD oxidoreductase, EC 1.1.1.27
   2 Hydroxybutyrate + Nicotinamide adenine dinucleotide => 2-Oxobutanoate + H+ + Nicotinamide adenine dinucleotide - reduced  (cytosol)
   Genes: CLO1313_RS05890 or CLO1313_RS09495

2. Propionyladenylate:CoA propionyltransferase
   Coenzyme A + Propionyladenylate => AMP + Propanoyl-CoA  (cytosol)
   Genes: CLO1313_RS08515

3. Propionyl-CoA carboxylase, EC 6.4.1.3
   ATP + CO2 + Propanoyl-CoA => ADP + H+ + (S)-Methylmalonyl-CoA + Phosphate  (cytosol)
   Genes: CLO1313_RS07700

Genes: CLO1313_RS05890, CLO1313_RS09495, CLO1313_RS08515, CLO1313_RS07700